One subsystem of N_pharaonis_iOG654 (ankueken/SCC), a genome-scale metabolic model of an organism or community that the file does not name: 108 reactions and 28 genes.
The model file names no subsystems; reactions are grouped by the subsystem or pathway that their identifiers have in BiGG, VMH, KEGG or MetaCyc, so a group may be only a fragment of its pathway.

- 2 H2O + 2 ATP + Cobyrinate + 2 L-Glutamine + Enzyme_GPR_564 -> Enzyme_GPR_564_complex. 6.3.1.-_k1, encoded by Empty_grRule_8.
- Enzyme_GPR_564_complex -> 2 H2O + 2 ATP + Cobyrinate + 2 L-Glutamine + Enzyme_GPR_564. 6.3.1.-_k1, encoded by Empty_grRule_8.
- 4 H2O + 4 ATP + Adenosyl cobyrinate a,c diamide + 4 L-Glutamine + Enzyme_GPR_367 -> Enzyme_GPR_367_complex. 6.3.5.10_k1, encoded by Empty_grRule_429.
- Enzyme_GPR_367_complex -> 4 H2O + 4 ATP + Adenosyl cobyrinate a,c diamide + 4 L-Glutamine + Enzyme_GPR_367. 6.3.5.10_k1, encoded by Empty_grRule_429.
- Pyrophosphate + Adenosyl cobyrinate a,c diamide + Orthophosphate + H+ + Enzyme_GPR_366 -> Enzyme_GPR_366_complex. 2.5.1.17_k2, encoded by Empty_grRule_428.
- Enzyme_GPR_366_complex -> Cob(I)yrinate a,c diamide + H2O + ATP + Enzyme_GPR_366. 2.5.1.17_k1, encoded by Empty_grRule_428.
- Cob(I)yrinate a,c diamide + NAD+ + H+ + Enzyme_GPR_348 -> Enzyme_GPR_348_complex. 1.16.8.1_k2, encoded by Empty_grRule_411.
- Enzyme_GPR_348_complex -> Cob(II)yrinate a,c diamide + NADH + Enzyme_GPR_348. 1.16.8.1_k1, encoded by Empty_grRule_411.
- Cob(II)yrinate a,c diamide + 2 ADP + 2 Orthophosphate + 2 L-Glutamate + 2 H+ + Enzyme_GPR_564 -> Enzyme_GPR_564_complex. 6.3.1.-_k2, encoded by Empty_grRule_8.
- Enzyme_GPR_564_complex -> Cob(II)yrinate a,c diamide + 2 ADP + 2 Orthophosphate + 2 L-Glutamate + 2 H+ + Enzyme_GPR_564. 6.3.1.-_k2, encoded by Empty_grRule_8.
- ATP + L-Glutamate + tRNA(Glu) + Enzyme_GPR_123 -> Enzyme_GPR_123_complex. L-Glutamate:tRNA(Glu) ligase (AMP-forming)_k1, encoded by Empty_grRule_209.
- Enzyme_GPR_123_complex -> ATP + L-Glutamate + tRNA(Glu) + Enzyme_GPR_123. L-Glutamate:tRNA(Glu) ligase (AMP-forming)_k1, encoded by Empty_grRule_209.
- Adenosyl cobyrinate hexaamide + 4 ADP + 4 Orthophosphate + 4 L-Glutamate + 4 H+ + Enzyme_GPR_367 -> Enzyme_GPR_367_complex. 6.3.5.10_k2, encoded by Empty_grRule_429.
- Enzyme_GPR_367_complex -> Adenosyl cobyrinate hexaamide + 4 ADP + 4 Orthophosphate + 4 L-Glutamate + 4 H+ + Enzyme_GPR_367. 6.3.5.10_k2, encoded by Empty_grRule_429.
- Adenosyl cobyrinate hexaamide + ATP + D-1-Aminopropan-2-ol O-phosphate + Enzyme_GPR_340 -> Enzyme_GPR_340_complex. 6.3.1.10_k1, encoded by Empty_grRule_404.
- Enzyme_GPR_340_complex -> Adenosyl cobyrinate hexaamide + ATP + D-1-Aminopropan-2-ol O-phosphate + Enzyme_GPR_340. 6.3.1.10_k1, encoded by Empty_grRule_404.
- CO2 + D-1-Aminopropan-2-ol O-phosphate + Enzyme_GPR_332 -> Enzyme_GPR_332_complex. 4.1.1.81_k2, encoded by Empty_grRule_398.
- Enzyme_GPR_332_complex -> L-Threonine O-3-phosphate + 2 H+ + Enzyme_GPR_332. 4.1.1.81_k1, encoded by Empty_grRule_398.
- L-Threonine O-3-phosphate + 2 H+ + Enzyme_GPR_332 -> Enzyme_GPR_332_complex. 4.1.1.81_k1, encoded by Empty_grRule_398.
- Enzyme_GPR_332_complex -> CO2 + D-1-Aminopropan-2-ol O-phosphate + Enzyme_GPR_332. 4.1.1.81_k2, encoded by Empty_grRule_398.
- L-Threonine O-3-phosphate + Enzyme_GPR_333 -> Enzyme_GPR_333_complex. -_k2, encoded by Empty_grRule_399.
- Enzyme_GPR_333_complex -> L-Threonine + Enzyme_GPR_333. -_k1, encoded by Empty_grRule_399.
- L-Threonine + Enzyme_GPR_333 -> Enzyme_GPR_333_complex. -_k1, encoded by Empty_grRule_399.
- Enzyme_GPR_333_complex -> L-Threonine O-3-phosphate + Enzyme_GPR_333. -_k2, encoded by Empty_grRule_399.
- Adenosyl cobinamide phosphate + ADP + Orthophosphate + H+ + Enzyme_GPR_340 -> Enzyme_GPR_340_complex. 6.3.1.10_k2, encoded by Empty_grRule_404.
- Enzyme_GPR_340_complex -> Adenosyl cobinamide phosphate + ADP + Orthophosphate + H+ + Enzyme_GPR_340. 6.3.1.10_k2, encoded by Empty_grRule_404.
- Adenosyl cobinamide phosphate + GDP + H+ + Enzyme_GPR_320 -> Enzyme_GPR_320_complex. 2.7.1.156_k2, encoded by Empty_grRule_387.
- Enzyme_GPR_320_complex -> Adenosyl cobinamide + GTP + Enzyme_GPR_320. 2.7.1.156_k1, encoded by Empty_grRule_387.
- Adenosyl cobinamide + GTP + Enzyme_GPR_320 -> Enzyme_GPR_320_complex. 2.7.1.156_k1, encoded by Empty_grRule_387.
- Enzyme_GPR_320_complex -> Adenosyl cobinamide phosphate + GDP + H+ + Enzyme_GPR_320. 2.7.1.156_k2, encoded by Empty_grRule_387.
- Adenosyl cobinamide phosphate + ADP + H+ + Enzyme_GPR_363 -> Enzyme_GPR_363_complex. 2.7.1.156_k2, encoded by Empty_grRule_425.
- Enzyme_GPR_363_complex -> Adenosyl cobinamide + ATP + Enzyme_GPR_363. 2.7.1.156_k1, encoded by Empty_grRule_425.
- Adenosyl cobinamide + ATP + Enzyme_GPR_363 -> Enzyme_GPR_363_complex. 2.7.1.156_k1, encoded by Empty_grRule_425.
- Enzyme_GPR_363_complex -> Adenosyl cobinamide phosphate + ADP + H+ + Enzyme_GPR_363. 2.7.1.156_k2, encoded by Empty_grRule_425.
- Adenosyl cobinamide phosphate + GTP + Enzyme_GPR_365 -> Enzyme_GPR_365_complex. 2.7.7.62_k1, encoded by Empty_grRule_427.
- Enzyme_GPR_365_complex -> Adenosyl cobinamide phosphate + GTP + Enzyme_GPR_365. 2.7.7.62_k1, encoded by Empty_grRule_427.
- Pyrophosphate + Adenosine-GDP-cobinamide + Enzyme_GPR_365 -> Enzyme_GPR_365_complex. 2.7.7.62_k2, encoded by Empty_grRule_427.
- Enzyme_GPR_365_complex -> Pyrophosphate + Adenosine-GDP-cobinamide + Enzyme_GPR_365. 2.7.7.62_k2, encoded by Empty_grRule_427.
- Adenosine-GDP-cobinamide + alpha-Ribazole + Enzyme_GPR_369 -> Enzyme_GPR_369_complex. 2.7.8.26_k1, encoded by Empty_grRule_430.
- Enzyme_GPR_369_complex -> Adenosine-GDP-cobinamide + alpha-Ribazole + Enzyme_GPR_369. 2.7.8.26_k1, encoded by Empty_grRule_430.
- Enzyme_GPR_369_complex -> Cobamide coenzyme + GMP + H+ + Enzyme_GPR_369. 2.7.8.26_k2, encoded by Empty_grRule_430.
- NADP+ + tRNA(Glu) + (S)-4-Amino-5-oxopentanoate + Enzyme_GPR_476 -> Enzyme_GPR_476_complex. 1.2.1.70_k2, encoded by Empty_grRule_527.
- Enzyme_GPR_476_complex -> NADPH + L-Glutamyl-tRNA(Glu) + Enzyme_GPR_476. 1.2.1.70_k1, encoded by Empty_grRule_527.
- NADPH + L-Glutamyl-tRNA(Glu) + Enzyme_GPR_476 -> Enzyme_GPR_476_complex. 1.2.1.70_k1, encoded by Empty_grRule_527.
- Enzyme_GPR_476_complex -> NADP+ + tRNA(Glu) + (S)-4-Amino-5-oxopentanoate + Enzyme_GPR_476. 1.2.1.70_k2, encoded by Empty_grRule_527.
- (S)-4-Amino-5-oxopentanoate + Enzyme_GPR_197 -> Enzyme_GPR_197_complex. 5.4.3.8_k2, encoded by Empty_grRule_276.
- Enzyme_GPR_197_complex -> 5-Aminolevulinate + Enzyme_GPR_197. 5.4.3.8_k1, encoded by Empty_grRule_276.
- 5-Aminolevulinate + Enzyme_GPR_197 -> Enzyme_GPR_197_complex. 5.4.3.8_k1, encoded by Empty_grRule_276.
- Enzyme_GPR_197_complex -> (S)-4-Amino-5-oxopentanoate + Enzyme_GPR_197. 5.4.3.8_k2, encoded by Empty_grRule_276.
- 2 5-Aminolevulinate + Enzyme_GPR_528 -> Enzyme_GPR_528_complex. 4.2.1.24_k1, encoded by Empty_grRule_574.
- Enzyme_GPR_528_complex -> 2 5-Aminolevulinate + Enzyme_GPR_528. 4.2.1.24_k1, encoded by Empty_grRule_574.
- Porphobilinogen + 2 H2O + Enzyme_GPR_528 -> Enzyme_GPR_528_complex. 4.2.1.24_k2, encoded by Empty_grRule_574.
- Enzyme_GPR_528_complex -> Porphobilinogen + 2 H2O + Enzyme_GPR_528. 4.2.1.24_k2, encoded by Empty_grRule_574.
- 4 Porphobilinogen + H2O + Enzyme_GPR_268 -> Enzyme_GPR_268_complex. 2.5.1.61_k1, encoded by Empty_grRule_34.
- Enzyme_GPR_268_complex -> 4 Porphobilinogen + H2O + Enzyme_GPR_268. 2.5.1.61_k1, encoded by Empty_grRule_34.
- 4 NH3 + Hydroxymethylbilane + Enzyme_GPR_268 -> Enzyme_GPR_268_complex. 2.5.1.61_k2, encoded by Empty_grRule_34.
- Enzyme_GPR_268_complex -> 4 NH3 + Hydroxymethylbilane + Enzyme_GPR_268. 2.5.1.61_k2, encoded by Empty_grRule_34.
- Hydroxymethylbilane + Enzyme_GPR_341 -> Enzyme_GPR_341_complex. 4.2.1.75_k1, encoded by Empty_grRule_405.
- Enzyme_GPR_341_complex -> Hydroxymethylbilane + Enzyme_GPR_341. 4.2.1.75_k1, encoded by Empty_grRule_405.
- H2O + Uroporphyrinogen III + Enzyme_GPR_341 -> Enzyme_GPR_341_complex. 4.2.1.75_k2, encoded by Empty_grRule_405.
- Enzyme_GPR_341_complex -> H2O + Uroporphyrinogen III + Enzyme_GPR_341. 4.2.1.75_k2, encoded by Empty_grRule_405.
- 2 S-Adenosyl-L-methionine + Uroporphyrinogen III + Enzyme_GPR_262 -> Enzyme_GPR_262_complex. 2.1.1.107_k1, encoded by Empty_grRule_334.
- Enzyme_GPR_262_complex -> 2 S-Adenosyl-L-methionine + Uroporphyrinogen III + Enzyme_GPR_262. 2.1.1.107_k1, encoded by Empty_grRule_334.
- S-Adenosyl-L-methionine + Cobalt-precorrin 4 + Enzyme_GPR_13 -> Enzyme_GPR_13_complex. 2.1.1.133_k1, encoded by Empty_grRule_11.
- Enzyme_GPR_13_complex -> S-Adenosyl-L-methionine + Cobalt-precorrin 4 + Enzyme_GPR_13. 2.1.1.133_k1, encoded by Empty_grRule_11.
- S-Adenosyl-L-methionine + Cobalt-precorrin 3 + Enzyme_GPR_124 -> Enzyme_GPR_124_complex. 2.1.1.131_k1, encoded by Empty_grRule_21.
- Enzyme_GPR_124_complex -> S-Adenosyl-L-methionine + Cobalt-precorrin 3 + Enzyme_GPR_124. 2.1.1.131_k1, encoded by Empty_grRule_21.
- S-Adenosyl-L-methionine + Cobalt-precorrin 2 + H+ + Enzyme_GPR_146 -> Enzyme_GPR_146_complex. 2.1.1.130_k1, encoded by Empty_grRule_23.
- Enzyme_GPR_146_complex -> S-Adenosyl-L-methionine + Cobalt-precorrin 2 + H+ + Enzyme_GPR_146. 2.1.1.130_k1, encoded by Empty_grRule_23.
- Cobalt-precorrin 2 + 2 H+ + Enzyme_GPR_157 -> Enzyme_GPR_157_complex. 4.99.1.3_k2, encoded by Empty_grRule_24.
- Enzyme_GPR_157_complex -> Sirohydrochlorin + Cobalt + Enzyme_GPR_157. 4.99.1.3_k1, encoded by Empty_grRule_24.
- Sirohydrochlorin + Cobalt + Enzyme_GPR_157 -> Enzyme_GPR_157_complex. 4.99.1.3_k1, encoded by Empty_grRule_24.
- Enzyme_GPR_157_complex -> Cobalt-precorrin 2 + 2 H+ + Enzyme_GPR_157. 4.99.1.3_k2, encoded by Empty_grRule_24.
- Sirohydrochlorin + Iron + Enzyme_GPR_263 -> Enzyme_GPR_263_complex. 4.99.1.4_k2, encoded by Empty_grRule_335.
- Enzyme_GPR_263_complex -> Siroheme + 2 H+ + Enzyme_GPR_263. 4.99.1.4_k1, encoded by Empty_grRule_335.
- Siroheme + 2 H+ + Enzyme_GPR_263 -> Enzyme_GPR_263_complex. 4.99.1.4_k1, encoded by Empty_grRule_335.
- Enzyme_GPR_263_complex -> Sirohydrochlorin + Iron + Enzyme_GPR_263. 4.99.1.4_k2, encoded by Empty_grRule_335.
- NADH + Sirohydrochlorin + H+ + Enzyme_GPR_343 -> Enzyme_GPR_343_complex. 1.3.1.76_k2, encoded by Empty_grRule_407.
- Enzyme_GPR_343_complex -> NAD+ + Precorrin 2 + Enzyme_GPR_343. 1.3.1.76_k1, encoded by Empty_grRule_407.
- Precorrin 2 + 2 S-Adenosyl-L-homocysteine + 2 H+ + Enzyme_GPR_262 -> Enzyme_GPR_262_complex. 2.1.1.107_k2, encoded by Empty_grRule_334.
- Enzyme_GPR_262_complex -> Precorrin 2 + 2 S-Adenosyl-L-homocysteine + 2 H+ + Enzyme_GPR_262. 2.1.1.107_k2, encoded by Empty_grRule_334.
- Cobalt-precorrin 5 + S-Adenosyl-L-homocysteine + Enzyme_GPR_13 -> Enzyme_GPR_13_complex. 2.1.1.133_k2, encoded by Empty_grRule_11.
- Enzyme_GPR_13_complex -> Cobalt-precorrin 5 + S-Adenosyl-L-homocysteine + Enzyme_GPR_13. 2.1.1.133_k2, encoded by Empty_grRule_11.
- Cobalt-precorrin 4 + S-Adenosyl-L-homocysteine + Enzyme_GPR_124 -> Enzyme_GPR_124_complex. 2.1.1.131_k2, encoded by Empty_grRule_21.
- Enzyme_GPR_124_complex -> Cobalt-precorrin 4 + S-Adenosyl-L-homocysteine + Enzyme_GPR_124. 2.1.1.131_k2, encoded by Empty_grRule_21.
- Cobalt-precorrin 3 + S-Adenosyl-L-homocysteine + Enzyme_GPR_146 -> Enzyme_GPR_146_complex. 2.1.1.130_k2, encoded by Empty_grRule_23.
- Enzyme_GPR_146_complex -> Cobalt-precorrin 3 + S-Adenosyl-L-homocysteine + Enzyme_GPR_146. 2.1.1.130_k2, encoded by Empty_grRule_23.
- NAD+ + Precorrin 2 + Enzyme_GPR_343 -> Enzyme_GPR_343_complex. 1.3.1.76_k1, encoded by Empty_grRule_407.
- Enzyme_GPR_343_complex -> NADH + Sirohydrochlorin + H+ + Enzyme_GPR_343. 1.3.1.76_k2, encoded by Empty_grRule_407.
- Enzyme_GPR_123_complex -> Pyrophosphate + L-Glutamyl-tRNA(Glu) + AMP + H+ + Enzyme_GPR_123. L-Glutamate:tRNA(Glu) ligase (AMP-forming)_k2, encoded by Empty_grRule_209.
- Cob(II)yrinate a,c diamide + NADH + Enzyme_GPR_348 -> Enzyme_GPR_348_complex. 1.16.8.1_k1, encoded by Empty_grRule_411.
- Enzyme_GPR_348_complex -> Cob(I)yrinate a,c diamide + NAD+ + H+ + Enzyme_GPR_348. 1.16.8.1_k2, encoded by Empty_grRule_411.
- Cob(I)yrinate a,c diamide + H2O + ATP + Enzyme_GPR_366 -> Enzyme_GPR_366_complex. 2.5.1.17_k1, encoded by Empty_grRule_428.
- Enzyme_GPR_366_complex -> Pyrophosphate + Adenosyl cobyrinate a,c diamide + Orthophosphate + H+ + Enzyme_GPR_366. 2.5.1.17_k2, encoded by Empty_grRule_428.
- Cobyrinate + Enzyme_GPR_575 -> Enzyme_GPR_575_complex. 5.4.1.2_k2, encoded by Empty_grRule_9.
- Enzyme_GPR_575_complex -> Cobalt-precorrin 8 + Enzyme_GPR_575. 5.4.1.2_k1, encoded by Empty_grRule_9.
- Cobalt-precorrin 8 + Enzyme_GPR_575 -> Enzyme_GPR_575_complex. 5.4.1.2_k1, encoded by Empty_grRule_9.
- Enzyme_GPR_575_complex -> Cobyrinate + Enzyme_GPR_575. 5.4.1.2_k2, encoded by Empty_grRule_9.
- NADPH + Cobalt-precorrin 6 + H+ + Enzyme_GPR_35 -> Enzyme_GPR_35_complex. 1.3.1.54_k1, encoded by Empty_grRule_13.
- Enzyme_GPR_35_complex -> NADPH + Cobalt-precorrin 6 + H+ + Enzyme_GPR_35. 1.3.1.54_k1, encoded by Empty_grRule_13.
- NADP+ + Cobalt-dihydro-precorrin 6 + Enzyme_GPR_35 -> Enzyme_GPR_35_complex. 1.3.1.54_k2, encoded by Empty_grRule_13.
- Enzyme_GPR_35_complex -> NADP+ + Cobalt-dihydro-precorrin 6 + Enzyme_GPR_35. 1.3.1.54_k2, encoded by Empty_grRule_13.
- H2O + N1-(5-Phospho-alpha-D-ribosyl)-5,6-dimethylbenzimidazole + Enzyme_GPR_400 -> Enzyme_GPR_400_complex. 3.1.3.73_k1, encoded by Empty_grRule_459.
- Enzyme_GPR_400_complex -> H2O + N1-(5-Phospho-alpha-D-ribosyl)-5,6-dimethylbenzimidazole + Enzyme_GPR_400. 3.1.3.73_k1, encoded by Empty_grRule_459.
- Enzyme_GPR_400_complex -> Orthophosphate + alpha-Ribazole + Enzyme_GPR_400. 3.1.3.73_k2, encoded by Empty_grRule_459.
- Dimethylbenzimidazole + Nicotinate D-ribonucleotide + Enzyme_GPR_530 -> Enzyme_GPR_530_complex. Nicotinate-nucleotide:dimethylbenzimidazole_k1, encoded by Empty_grRule_576.
- Enzyme_GPR_530_complex -> Dimethylbenzimidazole + Nicotinate D-ribonucleotide + Enzyme_GPR_530. Nicotinate-nucleotide:dimethylbenzimidazole_k1, encoded by Empty_grRule_576.
- Enzyme_GPR_530_complex -> Nicotinate + N1-(5-Phospho-alpha-D-ribosyl)-5,6-dimethylbenzimidazole + H+ + Enzyme_GPR_530. Nicotinate-nucleotide:dimethylbenzimidazole_k2, encoded by Empty_grRule_576.

Genes: Empty_grRule_8, Empty_grRule_9, Empty_grRule_11, Empty_grRule_13, Empty_grRule_21, Empty_grRule_23, Empty_grRule_24, Empty_grRule_34, Empty_grRule_209, Empty_grRule_276, Empty_grRule_334, Empty_grRule_335, Empty_grRule_387, Empty_grRule_398, Empty_grRule_399, Empty_grRule_404, Empty_grRule_405, Empty_grRule_407, Empty_grRule_411, Empty_grRule_425, Empty_grRule_427, Empty_grRule_428, Empty_grRule_429, Empty_grRule_430, Empty_grRule_459, Empty_grRule_527, Empty_grRule_574, Empty_grRule_576

Subsystem: Porphyrin and chlorophyll metabolism